tRNA metabolism in Saccharomyces cerevisiae S288C
Subsystem of The Consensus Genome-Scale Metabolic Model of Yeast (hongzhonglu/digital_cell_course), a genome-scale metabolic model of Saccharomyces cerevisiae S288C. It holds 28 reactions and 28 genes.

1. Asparaginyl-tRNA synthetase, EC 6.1.1.22
   ATP + L-asparagine + tRNA(Asn) → AMP + Asn-tRNA(Asn) + diphosphate  (cytoplasm)
   Genes: DED81 [YHR019C]
   Evidence: PMID 9605503

2. Aspartyl-tRNA synthetase, EC 6.1.1.12
   ATP + L-aspartate + tRNA(Asp) → AMP + Asp-tRNA(Asp) + diphosphate  (cytoplasm)
   Genes: DPS1 [YLL018C]
   Evidence: PMID 3902099

3. Aspartyl-tRNA synthetase, EC 6.1.1.12
   ATP + L-aspartate + tRNA(Asp) → AMP + Asp-tRNA(Asp) + diphosphate  (mitochondrion)
   Genes: MSD1 [YPL104W]
   Evidence: PMID 2668951

4. cysteinyl-tRNA synthetase, EC 6.1.1.16
   ATP + L-cysteine + tRNA(Cys) → AMP + Cys-tRNA(Cys) + diphosphate  (cytoplasm)
   Genes: CRS1 [YNL247W]
   Evidence: PMID 9523015

5. glutaminyl-tRNA synthetase, EC 6.1.1.18
   ATP + L-glutamine + tRNA(Gln) → AMP + diphosphate + Gln-tRNA(Gln)  (cytoplasm)
   Genes: GLN4 [YOR168W]
   Evidence: PMID 2991203

6. glutamyl-tRNA synthetase, EC 6.1.1.17
   ATP + L-glutamate + tRNA(Glu) → AMP + diphosphate + Glu-tRNA(Glu)  (cytoplasm)
   Genes: GUS1 [YGL245W]

7. glutamyl-tRNA synthetase, EC 6.1.1.17
   ATP + L-glutamate + tRNA(Glu) → AMP + diphosphate + Glu-tRNA(Glu)  (mitochondrion)
   Genes: MSE1 [YOL033W]
   Evidence: PMID 7607232

8. histidyl-tRNA synthetase, EC 6.1.1.21
   ATP + L-histidine + tRNA(His) → AMP + diphosphate + His-tRNA(His)  (cytoplasm)
   Genes: HTS1 [YPR033C]
   Evidence: PMID 1459448

9. histidyl-tRNA synthetase, EC 6.1.1.21
   ATP + L-histidine + tRNA(His) → AMP + diphosphate + His-tRNA(His)  (mitochondrion)
   Genes: HTS1 [YPR033C]
   Evidence: PMID 1459448

10. isoleucyl-tRNA synthetase, EC 6.1.1.5
   ATP + L-isoleucine + tRNA(Ile) → AMP + diphosphate + Ile-tRNA(Ile)  (cytoplasm)
   Genes: ILS1 [YBL076C]
   Evidence: PMID 7619074

11. leucyl-tRNA synthetase, EC 6.1.1.4
   ATP + L-leucine + tRNA(Leu) → AMP + diphosphate + Leu-tRNA(Leu)  (cytoplasm)
   Genes: CDC60 [YPL160W]
   Evidence: PMID 9742237

12. lysyl-tRNA synthetase, EC 6.1.1.6
   ATP + L-lysine + tRNA(Lys) → AMP + diphosphate + Lys-tRNA(Lys)  (cytoplasm)
   Genes: KRS1 [YDR037W]
   Evidence: PMID 2903861

13. methionyl-tRNA synthetase, EC 6.1.1.10
   ATP + L-methionine + tRNA(Met) → AMP + diphosphate + Met-tRNA(Met)  (cytoplasm)
   Genes: MES1 [YGR264C]
   Evidence: PMID 6304034

14. phenylalanyl-tRNA synthetase, EC 6.1.1.20
   ATP + L-phenylalanine + tRNA(Phe) → AMP + diphosphate + Phe-tRNA(Phe)  (cytoplasm)
   Genes: FRS2 [YFL022C] and FRS1 [YLR060W]
   Evidence: PMID 3049607

15. prolyl-tRNA synthetase, EC 6.1.1.15
   ATP + L-proline + tRNA(Pro) → AMP + diphosphate + Pro-tRNA(Pro)  (cytoplasm)
   Genes: YHR020W
   Note: model.S(601,719) curated (PR #222)

16. seryl-tRNA synthetase, EC 6.1.1.11
   ATP + L-serine + tRNA(Ser) → AMP + diphosphate + Ser-tRNA(Ser)  (cytoplasm)
   Genes: SES1 [YDR023W] or DIA4 [YHR011W]
   Evidence: PMID 3031581

17. threonyl-tRNA synthetase, EC 6.1.1.3
   ATP + L-threonine + tRNA(Thr) → AMP + diphosphate + Thr-tRNA(Thr)  (cytoplasm)
   Genes: THS1 [YIL078W]
   Evidence: PMID 2995918

18. tryptophanyl-tRNA synthetase, EC 6.1.1.2
   ATP + L-tryptophan + tRNA(Trp) → AMP + diphosphate + Trp-tRNA(Trp)  (cytoplasm)
   Genes: WRS1 [YOL097C]
   Evidence: PMID 9046085

19. tryptophanyl-tRNA synthetase, EC 6.1.1.2
   ATP + L-tryptophan + tRNA(Trp) → AMP + diphosphate + Trp-tRNA(Trp)  (mitochondrion)
   Genes: MSW1 [YDR268W]
   Evidence: PMID 2999114

20. valyl-tRNA synthetase, EC 6.1.1.9
   ATP + L-valine + tRNA(Val) → AMP + diphosphate + Val-tRNA(Val)  (cytoplasm)
   Genes: VAS1 [YGR094W]
   Evidence: PMID 3294828

21. valyl-tRNA synthetase, EC 6.1.1.9
   ATP + L-valine + tRNA(Val) → AMP + diphosphate + Val-tRNA(Val)  (mitochondrion)
   Genes: VAS1 [YGR094W]
   Evidence: PMID 3294828

22. D-aminoacyl-tRNA deacylase (DTD) (EC 3.1.1.96) (D-tyrosyl-tRNA(Tyr) deacylase) (Gly-tRNA(Ala) deacylase) (EC 3.1.1.-)
   H2O + Glycyl-tRNA(Ala) ⇌ H+ + L-glycine + tRNA(Ala)  (cytoplasm)
   Genes: DTD1 [YDL219W]
   Note: added after new annotation (PR #142) | model.S(601,3584) curated (PR #222)

23. glycyl-tRNA synthetase, EC 6.1.1.14
   ATP + L-glycine + tRNA(Gly) → AMP + diphosphate + Gly-tRNA(Gly)  (cytoplasm)
   Genes: GRS1 [YBR121C] or GRS2 [YPR081C]
   Evidence: PMID 10874035

24. alanyl-tRNA synthetase, EC 6.1.1.7
   ATP + L-alanine + tRNA(Ala) → Ala-tRNA(Ala) + AMP + diphosphate  (cytoplasm)
   Genes: ALA1 [YOR335C]
   Evidence: PMID 7761427

25. D-aminoacyl-tRNA deacylase (DTD) (EC 3.1.1.96) (D-tyrosyl-tRNA(Tyr) deacylase) (Gly-tRNA(Ala) deacylase) (EC 3.1.1.-)
   H2O + D-tyrosyl-tRNA(Tyr) ⇌ H+ + tRNA(Tyr) + D-tyrosine  (cytoplasm)
   Genes: DTD1 [YDL219W]
   Note: added after new annotation (PR #142)

26. tyrosyl-tRNA synthetase, EC 6.1.1.1
   ATP + L-tyrosine + tRNA(Tyr) → AMP + diphosphate + Tyr-tRNA(Tyr)  (cytoplasm)
   Genes: TYS1 [YGR185C]
   Evidence: PMID 8509419

27. arginyl-tRNA synthetase, EC 6.1.1.19
   ATP + L-arginine + tRNA(Arg) → AMP + Arg-tRNA(Arg) + diphosphate  (cytoplasm)
   Genes: YDR341C

28. L-arginyl-tRNA(Arg):protein arginyltransferase, EC 2.3.2.8
   Arg-tRNA(Arg) + generic protein ⇌ H+ + tRNA(Arg) + L-Arginyl-protein  (cytoplasm)
   Genes: ATE1 [YGL017W]
   Note: added after new annotation (PR #142)

Genes: ALA1, YDR341C, DED81, DPS1, MSD1, CRS1, GLN4, GUS1, MSE1, GRS1, GRS2, HTS1, ILS1, CDC60, KRS1, MES1, FRS2, FRS1, YHR020W, SES1, DIA4, THS1, WRS1, MSW1, TYS1, VAS1, DTD1, ATE1